One subsystem of EMBL GEMs Parabacteroides distasonis ATCC 8503, a genome-scale metabolic model of Parabacteroides distasonis ATCC 8503: 3 reactions and 3 genes.
The model file names no subsystems; reactions are grouped by the subsystem or pathway that their identifiers have in BiGG, VMH, KEGG or MetaCyc, so a group may be only a fragment of its pathway.

- AMP + Inorganic triphosphate <-> ADP + Diphosphate in the cytosol. Adenylate kinase (Inorganic triphosphate) (EC 2.7.4.3), encoded by FQN59_RS01965 [WP_005854805_1].
- CMP + H+ + H2O -> Ammonium + UMP in the cytosol. CMP deaminase (EC 3.5.4.12), encoded by FQN59_RS14595 [WP_008778036_1].
- ATP + Ammonium + UTP -> ADP + CTP + 2 H+ + Phosphate in the cytosol. CTP synthase  NH3 (EC 6.3.4.2), encoded by WP_005855672.1.

Genes: FQN59_RS01965, FQN59_RS14595, WP_005855672.1

Subsystem: Nucleotide Metabolism